Pyrimidine catabolism in Streptococcus agalactiae CCUG 29376
Subsystem of AGORA2 Streptococcus agalactiae CCUG 29376, a genome-scale metabolic model of Streptococcus agalactiae CCUG 29376, version 2.01. It holds 14 reactions and 14 genes.

1. ATP:2-deoxy-5-hydroxymethylcytidine-5-diphosphate phosphotransferase (2DOHMC5DPT)
   2-Deoxy-5-hydroxymethylcytidine-5-diphosphate + ATP ⇌ 2-Deoxy-5-hydroxymethylcytidine-5-triphosphate + ADP  (cytosol)
   Genes: WP_000438314.1

2. dCMP deaminase irreversible (DCMPDAi)
   dCMP + H2O + H+ → dUMP + Ammonium  (cytosol)
   Genes: SAG0055_RS113925

3. 5-Nucleotidase (dUMP) (NTD1), EC 3.1.3.5, 3.1.3.89
   dUMP + H2O → Deoxyuridine + phosphate  (cytosol)
   Genes: SAG0055_RS121655

4. dCTP aminohydrolase (dUMP-forming) (DCTPAH)
   dCTP + 2 H2O → dUMP + Ammonium + Diphosphate  (cytosol)
   Genes: SAG0055_RS119100 or WP_000526762.1

5. Dihydropyrimidinase (5, 6-Dihydrouracil) (DHPM1), EC 3.5.2.2
   5,6-dihydrouracil + H2O → N-carbamoyl-beta-alaninate + H+  (cytosol)
   Genes: SAG0055_RS116080

6. Dihydropyrimidinase (Dihydrothymine) (DHPM2), EC 3.5.2.2
   5,6-dihydrothymine + H2O → 3-Ureidoisobutyrate + H+  (cytosol)
   Genes: SAG0055_RS116080

7. DUTP Diphosphatase (DUTPDP), EC 3.6.1.-, 3.6.1.23, 3.6.1.9
   dUTP + H2O → dUMP + H+ + Diphosphate  (cytosol)
   Genes: (WP_000049186.1 or SAG0055_RS116015) or (SAG0055_RS114665 or WP_000905325.1)

8. 5-Nucleotidase (UMP) (NTD2), EC 3.1.3.5
   H2O + UMP → phosphate + Uridine  (cytosol)
   Genes: SAG0055_RS121655

9. Pyrimidine-Nucleoside Phosphorylase (Uracil) (PYNP2r), EC 2.4.2.2, 2.4.2.3
   phosphate + Uridine ⇌ alpha-D-Ribose 1-phosphate + uracil  (cytosol)
   Genes: SAG0055_RS120080 or SAG0055_RS122110 or udp [WP_001182060.1]

10. 5-Nucleotidase (dCMP) (NTD3), EC 3.1.3.5, 3.1.3.89
   dCMP + H2O → Deoxycytidine + phosphate  (cytosol)
   Genes: SAG0055_RS121655

11. Deoxycytidine Deaminase (DCYTD), EC 3.5.4.5
   Deoxycytidine + H2O + H+ → Deoxyuridine + Ammonium  (cytosol)
   Genes: (SAG0055_RS119100 or WP_000526762.1) or SAG0055_RS116850

12. 5-Nucleotidase (CMP) (NTD4), EC 3.1.3.5, 3.1.3.91
   CMP + H2O → Cytidine + phosphate  (cytosol)
   Genes: SAG0055_RS121655

13. Cytidine Deaminase (CYTD), EC 3.5.4.5
   Cytidine + H2O + H+ → Ammonium + Uridine  (cytosol)
   Genes: (SAG0055_RS119100 or WP_000526762.1) or SAG0055_RS116850

14. 5-Nucleotidase (dTMP) (NTD5), EC 3.1.3.35, 3.1.3.5, 3.1.3.89
   dTMP + H2O → phosphate + Thymidine  (cytosol)
   Genes: SAG0055_RS121655

Genes: WP_000438314.1, SAG0055_RS119100, WP_000526762.1, SAG0055_RS116850, SAG0055_RS113925, SAG0055_RS116080, WP_000049186.1, SAG0055_RS116015, SAG0055_RS114665, WP_000905325.1, SAG0055_RS121655, SAG0055_RS120080, SAG0055_RS122110, udp